1285.5 (emmamglass/ProbioticsAndWomensHealth): Chloroalkane and chloroalkene degradation
Organism: Staphylococcus intermedius
4 reactions and 6 genes.
The model file names no subsystems; reactions are grouped by the subsystem or pathway that their identifiers have in BiGG, VMH, KEGG or MetaCyc, so a group may be only a fragment of its pathway.
Identifiers like std:SPPN_10495 are KEGG genes, often of other species, which seem to stand in for this genome's matching genes.

1. cis-3-Chloro-2-propene-1-ol:NAD+ oxidoreductase (rxn14089_c), EC 1.1.1.1
   cis-3-Chloro-2-propene-1-ol + NAD ⇌ cis-3-Chloroallyl aldehyde + NADH + H+  (cytosol)
   Genes: std:SPPN_10495 or reh:H16_B1699

2. rxn06890 (rxn06890_c), EC 1.2.1.3
   H2O + cis-3-Chloroallyl aldehyde → cis-3-Chloroacrylic acid + 3 H+  (cytosol)
   Genes: ssd:SPSINT_1785 or ssd:SPSINT_1673 or sdp:NCTC12225_00457

3. Reduced Ferredoxin:Acetylene Oxidoreductase (Atp-Hydrolysing) (rxn06926_c), EC 1.18.6.1
   Ethyne + H2O + ATP + H+ + Reducedferredoxin ⇌ Ethylene + ADP + Phosphate + Oxidizedferredoxin  (cytosol)
   Genes: mfs:MFS40622_1279

4. Chloroacetaldehyde:NAD+ oxidoreductase (rxn03598_c), EC 1.2.1.-, 1.2.1.3
   2-Chloroethanal + H2O + NAD ⇌ Chloroacetic acid + NADH + 2 H+  (cytosol)
   Genes: ssd:SPSINT_1785 or ssd:SPSINT_1673 or sdp:NCTC12225_00457